Amino acid metabolism: Valine, Leucine and Isoleucine biosynthesis in an organism or community that the file does not name
Subsystem of SRR9275007.asm1 (Gibbons-Lab/2021_microbiome_course_data), a genome-scale metabolic model of an organism or community that the file does not name. It holds 3 reactions and 3 genes.
The model file names no subsystems; reactions are grouped by the subsystem or pathway that their identifiers have in BiGG, VMH, KEGG or MetaCyc, so a group may be only a fragment of its pathway.

1. Acetolactate synthase (step 2)
   2-(alpha-Hydroxyethyl)thiamine diphosphate + Pyruvate -> (S)-2-Acetolactate + Thiamine diphosphate  (cytosol)
   Genes: k141_69_11 or k141_69_12

2. Ketol-acid reductoisomerase
   (S)-2-Aceto-2-hydroxybutanoate -> (R)-3-Hydroxy-3-methyl-2-oxopentanoate  (cytosol)
   Genes: k141_15_58

3. Ketol-acid reductoisomerase, (R)-2,3-Dihydroxy-3-methylpentanoate forming
   (R)-3-Hydroxy-3-methyl-2-oxopentanoate + H+ + Nicotinamide adenine dinucleotide phosphate - reduced -> (R)-2,3-Dihydroxy-3-methylpentanoate + Nicotinamide adenine dinucleotide phosphate  (cytosol)
   Genes: k141_15_58